# ABC transporters - Sphingomonas sp. FARSPH
KEGG pathway sphf02010
Organism: Sphingomonas sp. FARSPH (Prokaryotes > Bacteria > Alphaproteobacteria > Sphingomonas)
Genes are placed on KEGG's reference pathway by orthology. The organism may not use every step.
Class: Environmental Information Processing > Membrane transport

[Interactions and regulation (reference wiring, genes placed by orthology)]
* Orthophosphate is linked to the complex of DM480_11805 [pstB] + pstA + pstC + DM480_11820 [pstS] (relation type not given).
* Molybdate is linked to the complex of DM480_00430 [modC] + DM480_00435 [modB] + modA (relation type not given).
* Lipoprotein is linked to the complex of DM480_15095 [lolD] + DM480_15100 [lolC_E_F] (relation type not given).
* Lipopolysaccharide is linked to the complex of lptB + lptG + DM480_10970 [lptF]/DM480_17010 [lptF] (relation type not given).
* Heme is linked to the complex of ccmA + DM480_05315 [ccmB] + DM480_01095 [ccmC] (relation type not given).
* Betaine/Choline/L-Proline is linked to the complex of DM480_05340 [opuA] + DM480_05345 [opuC] (relation type not given).
* Phospholipid is linked to the complex of DM480_04530 [mlaF] + DM480_04525 [mlaE] + DM480_04535 [mlaD] (relation type not given).

[Genes]
* modA (DM480_00440): molybdate ABC transporter substrate-binding protein [K02020]
* DM480_00435: molybdate ABC transporter permease subunit [K02018]
* DM480_00430: molybdenum ABC transporter ATP-binding protein [K02017; EC 7.3.2.5]
* DM480_05345: ABC transporter permease [K05845]
* DM480_05340: ABC transporter ATP-binding protein [K05847; EC 7.6.2.9]
* DM480_04535: MCE family protein [K02067]
* DM480_04525: ABC transporter permease [K02066]
* DM480_04530: ABC transporter ATP-binding protein [K02065]
* DM480_11820: phosphate ABC transporter substrate-binding protein [K02040]
* pstC (DM480_11815): phosphate ABC transporter permease subunit PstC [K02037]
* pstA (DM480_11810): phosphate ABC transporter permease PtsA [K02038]
* DM480_11805: phosphate ABC transporter ATP-binding protein [K02036; EC 7.3.2.1]
* DM480_15100: lipoprotein-releasing ABC transporter permease subunit [K09808]
* DM480_15095: ABC transporter [K09810; EC 7.6.2.-]
* DM480_01095: heme ABC transporter permease [K02195]
* DM480_05315: heme ABC transporter permease CcmB [K02194]
* ccmA (DM480_05320): heme ABC exporter ATP-binding protein CcmA [K02193; EC 7.6.2.5]
* DM480_10970: LPS export ABC transporter permease LptF [K07091]
* DM480_17010: hypothetical protein [K07091]
* lptG (DM480_10965): LPS export ABC transporter permease LptG [K11720]
* lptB (DM480_07545): LPS export ABC transporter ATP-binding protein [K06861; EC 7.5.2.5]
* DM480_06335: permease [K09811]
* ftsE (DM480_06340): cell division ATP-binding protein FtsE [K09812]
* DM480_06160: metal ABC transporter permease [K24821]
* DM480_04675: ABC transporter ATP-binding protein/permease [K02471]
